A KEGG organism pathway
Organism: Mycobacterium canettii CIPT 140010059 (Prokaryotes > Bacteria > Actinomycetota > Mycobacterium)
Genes are placed on KEGG's reference pathway by orthology. The organism may not use every step.
Only part of this genome's gene assignments is listed here.

Genes
  rpoA (MCAN_34741): putative DNA-directed RNA polymerase (alpha chain) RPOA (transcriptase alpha chain) (RNA polymerase alpha subunit) (DNA-directed RNA nucleotidyltransferase) [K03040; EC 2.7.7.6]
  rpoB (MCAN_06671): DNA-directed RNA polymerase (beta chain) RPOB (transcriptase beta chain) (RNA polymerase beta subunit) [K03043; EC 2.7.7.6]
  rpoC (MCAN_06681): DNA-directed RNA polymerase (beta' chain) RPOC (transcriptase beta' chain) (RNA polymerase beta' subunit) [K03046; EC 2.7.7.6]
  rpoZ (MCAN_14061): putative DNA-directed RNA polymerase (omega chain) RPOZ (transcriptase omega chain) (RNA polymerase omega subunit) [K03060; EC 2.7.7.6]

The pathway described above: RNA polymerase - Mycobacterium canettii CIPT 140010059
KEGG pathway mce03020
Class: Genetic Information Processing > Transcription
